Nitrogen metabolism in Cutibacterium acnes KPA171202
Subsystem of 267747.3 (emmamglass/PATHGENN), a genome-scale metabolic model of Cutibacterium acnes KPA171202. It holds 7 reactions and 13 genes.
The model file names no subsystems; reactions are grouped by the subsystem or pathway that their identifiers have in BiGG, VMH, KEGG or MetaCyc, so a group may be only a fragment of its pathway.
The model names genes by KEGG entries, such as pac:PPA1000. These are probably homologs, not this organism's own genes.

1. ATP:carbamate phosphotransferase (rxn01016_c), EC 2.7.2.2
   Carbamate + ATP <-> ADP + Carbamoylphosphate  (cytosol)
   Genes: pac:PPA1000 or pac:PPA0999 or pac:PPA0585 or haxi:HAALTHF_04080n

2. Nitrous-Oxide:Ferricytochrome-C Oxidoreductase (rxn05801_c), EC 1.7.2.5
   2 NO + AH2 <-> Nitrous oxide + H2O + A  (cytosol)
   Genes: tam:Theam_1825 or pav:TIA2EST22_09670

3. Nitrogen:Ferricytochrome-C Oxidoreductase (N2O-Forming) (rxn06246_c), EC 1.7.2.4
   H2O + N2 + A <-> Nitrous oxide + AH2  (cytosol)

4. nitrite:acceptor oxidoreductase (rxn14358_c), EC 1.7.99.4
   H2O + Nitrite + A <-> Nitrate + AH2  (cytosol)
   Genes: mtu:Rv1736c or pac:PPA0510 or pac:PPA0507 or pac:PPA0509

5. Nitrite Reductase (No-Forming) (rxn35316_c), EC 1.7.2.1
   H+ + Nitrite + Cytochrome c2+ <-> H2O + Cytochrome c3+ + NO  (cytosol)
   Genes: pac:PPA0092 or brv:CFK39_03585

6. ammonia:ferricytochrome-c oxidoreductase (rxn03978_c), EC 1.7.2.2
   2 H2O + NH3 + 6 Cytochrome c3+ <-> 7 H+ + Nitrite + 6 Cytochrome c2+  (cytosol)
   Genes: dak:DaAHT2_0048

7. Nitric-Oxide:Oxidized Azurin Oxidoreductase (rxn05890_c), EC 1.7.2.1
   Oxidized azurin + H2O + NO <-> Reduced azurin + H+ + Nitrite  (cytosol)
   Genes: pac:PPA0092 or brv:CFK39_03585